Reactions with no subsystem in Acetivibrio thermocellus DSM 1313 (part 3 of 3)
Subsystem of Clostridium_thermocellum_DSM_1313_SEED_model (marcelo-nd/bacarena_DF), a genome-scale metabolic model of Acetivibrio thermocellus DSM 1313. It holds 328 reactions and 224 genes.

- ATP + Nucleoside phosphate ⇌ ADP + NDP in the cytosol_0. ATP:nucleoside-phosphate phosphotransferase (EC 2.7.4.4), encoded by fig|637887.3.peg.1037.
- ATP + Formate + Dihydrofolate ⇌ ADP + Phosphate + 10-Formyldihydrofolate in the cytosol_0. Formate:dihydrofolate ligase (ADP-forming) (EC 6.3.4.17), encoded by fig|637887.3.peg.721.
- CTP + 1,2-ditetradec-7-enoyl-sn-glycerol 3-phosphate ⇌ PPi + H+ + CDP-1,2-ditetradec-7-enoylglycerol in the cytosol_0. CDP-diacylglycerol synthetase (n-C14:1) (EC 2.7.7.41), encoded by fig|637887.3.peg.1331.
- H2S2O3 + O-Acetyl-L-serine + trdrd → Acetate + H+ + Sulfite + L-Cysteine + trdox in the cytosol_0. O3 acetyl L serine thiosulfate 2 amino 2 carboxyethyltransferase reducing L cysteine forming (EC 2.5.1.47, 2.5.1.49), encoded by fig|637887.3.peg.2766.
- O-Acetyl-L-serine + 3,4-Dihydroxypyridine ⇌ Acetate + 2 H+ + 3-(3,4-Dihydroxypyridin-1-yl)-L-alanine in the cytosol_0. O3-Acetyl-L-serine acetate-lyase (adding 3,4-dihydroxypyridin-1-yl) (EC 2.5.1.52), encoded by fig|637887.3.peg.3174.
- NADH + H+ + 2-Demethylmenaquinone 8 ⇌ NAD + 2-Demethylmenaquinol 8 in the cytosol_0. quinone reductase (EC 1.6.5.2, 1.6.5.3), encoded by fig|637887.3.peg.1830.
- NADH + H+ + 2-C-methyl-D-erythritol2-4-cyclodiphosphate → H2O + NAD + 1-Hydroxy-2-methyl-2-butenyl 4-diphosphate in the cytosol_0. 2C methyl D erythritol 2 4 cyclodiphosphate dehydratase, encoded by fig|637887.3.peg.1334.
- NAD + (R)-Mandelate ⇌ NADH + H+ + Benzoylformate in the cytosol_0. rxn02687 (EC 1.1.1.379, 1.2.1.-), encoded by fig|637887.3.peg.1373.
- NADH + 2 H+ + Riboflavin ⇌ NAD + Reduced riboflavin in the cytosol_0. reduced riboflavin NAD oxidoreductase (EC 1.5.1.30, 1.5.1.41), encoded by fig|637887.3.peg.1232.
- NAD + TTP ⇌ NADP + H+ + dTDP in the cytosol_0. NAD kinase (dTTP) (EC 2.7.1.23), encoded by fig|637887.3.peg.1526.
- H2O + gly-pro-L → Glycine + L-Proline in the cytosol_0. methionyl aminopeptidase, encoded by fig|637887.3.peg.504 or fig|637887.3.peg.1495 or fig|637887.3.peg.3150 or fig|637887.3.peg.3150.
- ATP + CoA + fa4 → PPi + AMP + fa4coa in the cytosol_0. FACOAL150(anteiso) (EC 6.2.1.3), encoded by fig|637887.3.peg.2282 or fig|637887.3.peg.1129 or fig|637887.3.peg.742 or fig|637887.3.peg.2171.
- CTP + 1,2-diisotetradecanoyl-sn-glycerol 3-phosphate ⇌ PPi + H+ + CDP-1,2-diisotetradecanoylglycerol in the cytosol_0. isotetradecanoyl-phosphatidate cytidylyltransferase (EC 2.7.7.41), encoded by fig|637887.3.peg.1331.
- L-Lactate + Ubiquinone-8 → Pyruvate + Ubiquinol-8 in the cytosol_0. lactate oxidation (EC 1.1.2.3), encoded by fig|637887.3.peg.1273 or fig|637887.3.peg.2041.
- CO2 + Acetyl-CoA + H+ + Reducedferredoxin ⇌ CoA + Pyruvate + Oxidizedferredoxin in the cytosol_0. pyruvate ferredoxin oxidoreductase (EC 1.2.7.1), encoded by (fig|637887.3.peg.20 or fig|637887.3.peg.414) or (fig|637887.3.peg.23 or fig|637887.3.peg.417) or (fig|637887.3.peg.22 or fig|637887.3.peg.416) or (fig|637887.3.peg.21 or fig|637887.3.peg.415) or fig|637887.3.peg.737.
- TPP + ALCTT ⇌ Pyruvate + 2-Hydroxyethyl-ThPP in the cytosol_0. 2-Acetolactate pyruvate-lyase (carboxylating) (EC 2.2.1.6), encoded by fig|637887.3.peg.108 and (fig|637887.3.peg.107 or fig|637887.3.peg.333).
- 2-Oxobutyrate + 2-Hydroxyethyl-ThPP ⇌ TPP + 2-Aceto-2-hydroxybutanoate in the cytosol_0. (S)-2-Aceto-2-hydroxybutanoate pyruvate-lyase (carboxylating) (EC 2.2.1.6), encoded by fig|637887.3.peg.108 and (fig|637887.3.peg.333 or fig|637887.3.peg.107).
- H2O + H+ + Biuret ⇌ CO2 + NH3 + Urea in the cytosol_0. Biuret amidohydrolase (EC 3.5.1.84), encoded by fig|637887.3.peg.1823.
- D-Ribose ⇌ D-Ribulose in the cytosol_0. D ribose aldose ketose isomerase (EC 5.3.1.20), encoded by fig|637887.3.peg.1471.
- NADH + H+ + 14-methyl-trans-pentadec-2-enoyl-ACP → NAD + 14-methyl-pentadecanoyl-ACP in the cytosol_0. 14-methyl-trans-pentadec-2-enoyl-ACP:NAD+ oxidoreductase (A-specific) (EC 1.3.1.0), encoded by fig|637887.3.peg.788.
- H2O + AIR ⇌ 0.5 O2 + Phosphate + H+ + Glycolaldehyde + Toxopyrimidine in the cytosol_0. 4-amino-5-hydroxymethyl-2-methylpyrimidine synthetase, encoded by fig|637887.3.peg.1762.
- ATP + NH3 + Undecaprenyl-diphospho-N-acetylmuramoyl-(N-acetylglucosamine)-L-alanyl-D-glutamyl-L-lysyl-D-alanyl-D-alanine → ADP + Phosphate + H+ + Undecaprenyl-diphospho-N-acetylmuramoyl-(N-acetylglucosamine)-L-alanyl-D-glutaminyl-L-lysyl-D-alanyl-D-alanine in the cytosol_0. Undecaprenyl-diphospho-N-acetylmuramoyl-(N-acetylglucosamine)- (EC 6.3.1.2), encoded by fig|637887.3.peg.2213.
- NADH + H+ + 10-methyl-trans-undec-2-enoyl-ACP → NAD + 10-methyl-undecanoyl-ACP in the cytosol_0. 10-methyl-trans-undec-2-enoyl-ACP:NAD+ oxidoreductase (A-specific) (EC 1.3.1.0), encoded by fig|637887.3.peg.788.
- Malonyl-acyl-carrierprotein- + 10-methyl-undecanoyl-ACP → CO2 + ACP + 12-methyl-3-oxo-tridecanoyl-ACP in the cytosol_0. 10-methyl-undecanoyl-ACP:malonyl-[acyl-carrier-protein] C-acyltransferase (decarboxylating) (EC 2.3.1.0), encoded by (fig|637887.3.peg.1401 or fig|637887.3.peg.2286 or fig|637887.3.peg.2283) and fig|637887.3.peg.1405.
- NADPH + H+ + 12-methyl-3-oxo-tridecanoyl-ACP ⇌ NADP + 12-methyl-3-hydroxy-tridecanoyl-ACP in the cytosol_0. 12-methyl-3-oxo-tridecanoyl-ACP:NADP+ oxidoreductase (EC 1.1.1.0), encoded by fig|637887.3.peg.891 or fig|637887.3.peg.1403.
- NADH + H+ + 6-methyl-trans-hept-2-enoyl-ACP → NAD + 6-methyl-heptanoyl-ACP in the cytosol_0. 6-methyl-trans-hept-2-enoyl-ACP:NAD+ oxidoreductase (A-specific) (EC 1.3.1.0), encoded by fig|637887.3.peg.788.
- Malonyl-acyl-carrierprotein- + 6-methyl-heptanoyl-ACP → CO2 + ACP + 8-methyl-3-oxo-nonanoyl-ACP in the cytosol_0. 6-methyl-heptanoyl-ACP:malonyl-[acyl-carrier-protein] C-acyltransferase (decarboxylating) (EC 2.3.1.0), encoded by fig|637887.3.peg.1405 and (fig|637887.3.peg.1401 or fig|637887.3.peg.2286 or fig|637887.3.peg.2283).
- NADPH + H+ + 8-methyl-3-oxo-nonanoyl-ACP ⇌ NADP + 8-methyl-3-hydroxy-nonanoyl-ACP in the cytosol_0. 8-methyl-3-oxo-nonanoyl-ACP:NADP+ oxidoreductase (EC 1.1.1.0), encoded by fig|637887.3.peg.1403 or fig|637887.3.peg.891.
- H+ + dATP + GMP ⇌ GDP + dADP in the cytosol_0. guanylate kinase (GMP:dATP), encoded by fig|637887.3.peg.1037.
- NAD + 5beta-Cholestane-3alpha,7alpha,26-triol ⇌ NADH + H+ + 3alpha,7alpha-Dihydroxy-5beta-cholestan-26-al in the cytosol_0. rxn03282 (EC 1.1.1.1), encoded by fig|637887.3.peg.1986 or fig|637887.3.peg.1957 or fig|637887.3.peg.1992.
- → RNA transcription in the cytosol_0. RNA transcription, encoded by fig|637887.3.peg.342 and fig|637887.3.peg.511 and (fig|637887.3.peg.2773 or fig|637887.3.peg.2705 or fig|637887.3.peg.3275) and unknown gene and fig|637887.3.peg.343 and fig|637887.3.peg.1407 and fig|637887.3.peg.3314 and fig|637887.3.peg.3274 and unknown gene and fig|637887.3.peg.1337 and unknown gene and fig|637887.3.peg.1446 and unknown gene.
- H2O + 1-tetradec-7-enoyl-sn-glycerol 3-phosphate → 2 H+ + Glycerol-3-phosphate + tetradecenoate in the cytosol_0. Lysophospholipase L1 (2-acylglycerophosphotidate, n-C14:1) (periplasm) (EC 3.1.1.5), encoded by fig|637887.3.peg.947.
- H2O + N-Methylhexanamide ⇌ Methanamine + Hexanoate in the cytosol_0. N-Methylhexanamide amidohydrolase (EC 3.5.1.39), encoded by fig|637887.3.peg.1274.
- CTP + 1,2-didodecanoyl-sn-glycerol 3-phosphate ⇌ PPi + H+ + CDP-1,2-didodecanoylglycerol in the cytosol_0. CDP-diacylglycerol synthetase (n-C12:0) (EC 2.7.7.41), encoded by fig|637887.3.peg.1331.
- ATP + Protein tyrosine ⇌ ADP + Protein tyrosine phosphate in the cytosol_0. ATP:[protein]-L-tyrosine O-phosphotransferase (receptor-type) (EC 2.7.10.1, 2.7.10.2, 2.7.12.1), encoded by fig|637887.3.peg.3137.
- H2O + NAD + Aminoacetaldehyde → NADH + Glycine + 2 H+ in the cytosol_0. aldehyde dehydrogenase (aminoacetaldehyde, NAD), encoded by fig|637887.3.peg.3183.
- H2O + Ala-Leu → L-Alanine + L-Leucine in the cytosol_0. aminopeptidase (EC 3.4.13.18), encoded by fig|637887.3.peg.504 or fig|637887.3.peg.1495 or fig|637887.3.peg.3150 or fig|637887.3.peg.3150.
- H+ + 3-Hydroxy-L-glutamate ⇌ CO2 + GABOB in the cytosol_0. 3-Hydroxy-L-glutamate 1-carboxy-lyase (EC 4.1.1.16), encoded by fig|637887.3.peg.2533.
- NAD + Secondary alcohol ⇌ NADH + H+ + Ketone in the cytosol_0. Secondary_alcohol:NAD+ oxidoreductase (EC 1.1.1.1), encoded by fig|637887.3.peg.1957 or fig|637887.3.peg.1986 or fig|637887.3.peg.1992.
- ATP + CoA + fa12 → PPi + AMP + fa12coa in the cytosol_0. FACOAL170(anteiso) (EC 6.2.1.3), encoded by fig|637887.3.peg.742 or fig|637887.3.peg.1129 or fig|637887.3.peg.2282 or fig|637887.3.peg.2171.
- → Protein biosynthesis in the cytosol_0. Protein biosynthesis, encoded by fig|637887.3.peg.493 and fig|637887.3.peg.498 and fig|637887.3.peg.2195 and fig|637887.3.peg.1082 and fig|637887.3.peg.346 and fig|637887.3.peg.2256 and fig|637887.3.peg.1626 and fig|637887.3.peg.340 and fig|637887.3.peg.1017 and fig|637887.3.peg.1822 and fig|637887.3.peg.1133 and fig|637887.3.peg.3315 and fig|637887.3.peg.1289 and fig|637887.3.peg.1125 and fig|637887.3.peg.1325 and fig|637887.3.peg.487 and fig|637887.3.peg.2978 and fig|637887.3.peg.1137 and fig|637887.3.peg.1711 and fig|637887.3.peg.2678 and fig|637887.3.peg.484 and fig|637887.3.peg.489 and fig|637887.3.peg.3095 and fig|637887.3.peg.11 and fig|637887.3.peg.496 and fig|637887.3.peg.488 and fig|637887.3.peg.491 and fig|637887.3.peg.3114 and fig|637887.3.peg.512 and fig|637887.3.peg.1304 and fig|637887.3.peg.486 and fig|637887.3.peg.483 and fig|637887.3.peg.1138 and fig|637887.3.peg.497 and fig|637887.3.peg.1556 and fig|637887.3.peg.509 and fig|637887.3.peg.494 and unknown gene and fig|637887.3.peg.341 and fig|637887.3.peg.1575 and fig|637887.3.peg.1579 and fig|637887.3.peg.2677 and fig|637887.3.peg.2066 and (fig|637887.3.peg.2522 or fig|637887.3.peg.1297) and fig|637887.3.peg.482 and fig|637887.3.peg.998 and fig|637887.3.peg.3202 and fig|637887.3.peg.480 and fig|637887.3.peg.345 and fig|637887.3.peg.507 and fig|637887.3.peg.3116 and fig|637887.3.peg.508 and (fig|637887.3.peg.1018 or fig|637887.3.peg.2523) and fig|637887.3.peg.501 and (fig|637887.3.peg.2520 or fig|637887.3.peg.1299) and fig|637887.3.peg.499 and (fig|637887.3.peg.2521 or fig|637887.3.peg.1298) and fig|637887.3.peg.490 and fig|637887.3.peg.510 and fig|637887.3.peg.2254 and fig|637887.3.peg.3013 and fig|637887.3.peg.492 and fig|637887.3.peg.818 and fig|637887.3.peg.335 and fig|637887.3.peg.2846 and unknown gene and fig|637887.3.peg.481 and fig|637887.3.peg.485 and fig|637887.3.peg.1963 and fig|637887.3.peg.2196 and unknown gene and fig|637887.3.peg.495 and fig|637887.3.peg.339 and unknown gene and fig|637887.3.peg.3204 and fig|637887.3.peg.1665 and fig|637887.3.peg.2348.
- H2O + NAD + Glyoxalate ⇌ NADH + 2 H+ + Oxalate in the cytosol_0. aldehyde dehydrogenase (glyoxylate, NAD), encoded by fig|637887.3.peg.3183.
- CTP + 1,2-dihexadec-9-enoyl-sn-glycerol 3-phosphate ⇌ PPi + H+ + CDP-1,2-dihexadec-9-enoylglycerol in the cytosol_0. CDP-diacylglycerol synthetase (n-C16:1) (EC 2.7.7.41), encoded by fig|637887.3.peg.1331.
- CTP + 1,2-dianteisopentadecanoyl-sn-glycerol 3-phosphate ⇌ PPi + H+ + CDP-1,2-dianteisopentadecanoylglycerol in the cytosol_0. anteisopentadecanoyl-phosphatidate cytidylyltransferase (EC 2.7.7.41), encoded by fig|637887.3.peg.1331.
- H2O + 2-Acyl-sn-glycero-3-phosphoglycerol tetradec-7-enoyl → H+ + Glycerophosphoglycerol + tetradecenoate in the cytosol_0. Lysophospholipase L2 (2-acylglycerophosphoglycerol, n-C14:1) (EC 3.1.1.5), encoded by fig|637887.3.peg.947.
- H2O + H+ + Sepiapterin ⇌ NH3 + Xanthopterin-B2 in the cytosol_0. Sepiapterin aminohydrolase (EC 3.5.4.24), encoded by fig|637887.3.peg.1163.
- H2O + 6-Phospho-beta-D-galactoside ⇌ Alcohol + H+ + 6-Phospho-D-galactose in the cytosol_0. 6-Phospho-beta-D-galactoside 6-phosphogalactohydrolase (EC 3.2.1.85), encoded by fig|637887.3.peg.937.
- UDP-glucosamine ⇌ UDP-galactosamine in the cytosol_0. UDPglucosamine 4-epimerase (EC 5.1.3.16), encoded by fig|637887.3.peg.251 or fig|637887.3.peg.3165 or fig|637887.3.peg.2229 or fig|637887.3.peg.155.
- dTDP-4-oxo-2,6-dideoxy-alpha-D-glucose ⇌ dTDP-4-oxo-2,6-dideoxy-L-glucose in the cytosol_0. dTDP 4 oxo 2 6 dideoxy D glucose 5 epimerase (EC 5.1.3.-), encoded by fig|637887.3.peg.985.
- 45 UDPglucuronate + 45 UDP-N-acetyl-D-galactosamine ⇌ 45 UDP + 45 UMP + teichuronic acid (GlcA + GalNac, 45 repeating unit) in the cytosol_0. teichuronic acid (n=45), unlinked, GalNAc-GlcA repeated, encoded by unknown genes and fig|637887.3.peg.2204.
- ALCTT ⇌ 2-Oxo-3-hydroxyisovalerate in the cytosol_0. 2-Acetolactate methylmutase (EC 5.4.99.3), encoded by fig|637887.3.peg.109.
- hexadecanoyl-acp + Malonyl-acyl-carrierprotein- → CO2 + ACP + 3-Oxooctodecanoyl-ACP in the cytosol_0. 3-Oxooctodecanoyl-ACP:malonyl-[acyl-carrier-protein] C-acyltransferase (decarboxylating) (EC 2.3.1.0), encoded by (fig|637887.3.peg.1401 or fig|637887.3.peg.2286 or fig|637887.3.peg.2283) and fig|637887.3.peg.1405.
- NADPH + H+ + 3-Oxooctodecanoyl-ACP ⇌ NADP + 3-Hydroxyoctodecanoyl-ACP in the cytosol_0. 3-Hydroxyoctodecanoyl-ACP:NADP+ oxidoreductase (EC 1.1.1.0), encoded by fig|637887.3.peg.1403 or fig|637887.3.peg.891.
- H2O + 5-Hydroxyisourate → CO2 + H+ + (R)-Allantoin in the cytosol_0. rxn04132, encoded by unknown gene.
- H2O + 2-Acyl-sn-glycero-3-phosphoethanolamine tetradec-7-enoyl → H+ + Glycerophosphoethanolamine + tetradecenoate in the cytosol_0. Lysophospholipase L2 (2-acylglycerophosphoethanolamine, n-C14:1) (EC 3.1.1.5), encoded by fig|637887.3.peg.947.
- ATP + Protein histidine ⇌ ADP + H+ + Protein N-pros-phosphohistidine in the cytosol_0. ATP:protein-L-histidine N(pi)-phosphotransferase (EC 2.7.13.1), encoded by fig|637887.3.peg.1302.
- L-Serine + Selenohomocysteine ⇌ H2O + Selenocystathionine in the cytosol_0. L-Serine hydro-lyase (adding homocysteine) (EC 4.2.1.22), encoded by fig|637887.3.peg.2545.
- ATP + CoA + fa1 → PPi + AMP + fa1coa in the cytosol_0. FACOAL140(ISO) (EC 6.2.1.3), encoded by fig|637887.3.peg.2282 or fig|637887.3.peg.1129 or fig|637887.3.peg.742 or fig|637887.3.peg.2171.
- CTP + 1,2-dioctadec-11-enoyl-sn-glycerol 3-phosphate ⇌ PPi + H+ + CDP-1,2-dioctadec-11-enoylglycerol in the cytosol_0. CDP-diacylglycerol synthetase (n-C18:1) (EC 2.7.7.41), encoded by fig|637887.3.peg.1331.
- CMP-N-acetylneuraminate + GM2 ⇌ CMP + H+ + GD2 in the cytosol_0. rxn06750 (EC 2.4.99.8), encoded by fig|637887.3.peg.1513.
- H+ + Benzylpenicilloic acid ⇌ H2O + Penicillin G in the cytosol_0. rxn11599 (EC 3.5.2.6), encoded by fig|637887.3.peg.1200.
- CTP + 1,2-dihexadecanoyl-sn-glycerol 3-phosphate ⇌ PPi + H+ + CDP-1,2-dihexadecanoylglycerol in the cytosol_0. CDP-diacylglycerol synthetase (n-C16:0) (EC 2.7.7.41), encoded by fig|637887.3.peg.1331.
- Isopentenyldiphosphate + pendp → PPi + H+ + all-trans-Hexaprenyl diphosphate in the cytosol_0. PPTT (EC 2.5.1.-, 2.5.1.33), encoded by fig|637887.3.peg.1826 or fig|637887.3.peg.1827.
- Isopentenyldiphosphate + all-trans-Hexaprenyl diphosphate → PPi + H+ + all-trans-Heptaprenyl diphosphate in the cytosol_0. trans-hexaprenyltranstransferase (EC 2.5.1.-, 2.5.1.30), encoded by fig|637887.3.peg.1826 and fig|637887.3.peg.1827.
- Isopentenyldiphosphate + all-trans-Heptaprenyl diphosphate → Farnesylfarnesylgeraniol + PPi + H+ in the cytosol_0. rxn12008 (EC 2.5.1.-), encoded by unknown gene.
- NADH + H+ + 4-methyl-trans-pent-2-enoyl-ACP → NAD + 4-methyl-pentanoyl-ACP in the cytosol_0. 4-methyl-trans-pent-2-enoyl-ACP:NAD+ oxidoreductase (A-specific) (EC 1.3.1.0), encoded by fig|637887.3.peg.788.
- Malonyl-acyl-carrierprotein- + 4-methyl-pentanoyl-ACP → CO2 + ACP + 6-methyl-3-oxo-heptanoyl-ACP in the cytosol_0. 4-methyl-pentanoyl-ACP:malonyl-[acyl-carrier-protein] C-acyltransferase (decarboxylating) (EC 2.3.1.0), encoded by fig|637887.3.peg.1405 and (fig|637887.3.peg.2283 or fig|637887.3.peg.2286 or fig|637887.3.peg.1401).
- NADPH + H+ + 6-methyl-3-oxo-heptanoyl-ACP ⇌ NADP + 6-methyl-3-hydroxy-heptanoyl-ACP in the cytosol_0. 6-methyl-3-oxo-heptanoyl-ACP:NADP+ oxidoreductase (EC 1.1.1.0), encoded by fig|637887.3.peg.1403 or fig|637887.3.peg.891.
- NADH + H+ + 12-methyl-trans-tridec-2-enoyl-ACP → NAD + 12-methyl-tridecanoyl-ACP in the cytosol_0. 12-methyl-trans-tridec-2-enoyl-ACP:NAD+ oxidoreductase (A-specific) (EC 1.3.1.0), encoded by fig|637887.3.peg.788.
- Malonyl-acyl-carrierprotein- + 12-methyl-tridecanoyl-ACP → CO2 + ACP + 14-methyl-3-oxo-pentadecanoyl-ACP in the cytosol_0. 12-methyl-tridecanoyl-ACP:malonyl-[acyl-carrier-protein] C-acyltransferase (decarboxylating) (EC 2.3.1.0), encoded by fig|637887.3.peg.1405 and (fig|637887.3.peg.2286 or fig|637887.3.peg.1401 or fig|637887.3.peg.2283).
- NADPH + H+ + 14-methyl-3-oxo-pentadecanoyl-ACP ⇌ NADP + 14-methyl-3-hydroxy-pentadecanoyl-ACP in the cytosol_0. 14-methyl-3-oxo-pentadecanoyl-ACP:NADP+ oxidoreductase (EC 1.1.1.0), encoded by fig|637887.3.peg.891 or fig|637887.3.peg.1403.
- Protein serine ⇌ [Protein]-D-serine in the cytosol_0. [Protein]-L-serine epimerase (EC 5.1.1.16), encoded by fig|637887.3.peg.2848.
- ATP + CoA + fa11 → PPi + AMP + fa11coa in the cytosol_0. FACOAL170(ISO) (EC 6.2.1.3), encoded by fig|637887.3.peg.2171 or fig|637887.3.peg.1129 or fig|637887.3.peg.2282 or fig|637887.3.peg.742.
- ATP + DPG ⇌ ADP + Phosphate + H+ + cDPG in the cytosol_0. cyclic 2,3-diphosphoglycerate synthase (EC 4.6.1.-), encoded by fig|637887.3.peg.536.
- CMP-N-acetylneuraminate + alpha-N-Acetylneuraminyl-2,3-beta-D-galactosyl-R ⇌ CMP + H+ + alpha-N-Acetylneuraminyl-2,8-alpha-N-acetylneuraminyl-2,3-beta-D- galactosyl-R in the cytosol_0. CMP N acetylneuraminate alpha N acetylneuraminyl 2 3 beta D galactoside alpha 2 8 N acetylneuraminyltransferase (EC 2.4.99.8), encoded by fig|637887.3.peg.1513.
- H2O + H+ + L-2-Lysophosphatidylethanolamine → Glycerophosphoethanolamine + ocdca in the cytosol_0. Lysophospholipase L1 (2-acylglycerophosphoethanolamine, n-C18:0) (periplasm) (EC 3.1.1.5), encoded by fig|637887.3.peg.947.
- H2O + S-Methyl-3-phospho-1-thio-D-glycerate ⇌ Phosphate + H+ + S-Methyl-1-thio-D-glycerate in the cytosol_0. S-Methyl-3-phospho-1-thio-D-glycerate phosphohydrolase (EC 3.1.3.14), encoded by fig|637887.3.peg.1175.
- 3-Lysolecithin ⇌ 2-Lysolecithin in the cytosol_0. Lysolecithin 2,3-acylmutase (EC 5.4.1.1), encoded by fig|637887.3.peg.1207.
- ATP + CoA + fa3 → PPi + AMP + fa3coa in the cytosol_0. FACOAL150(ISO) (EC 6.2.1.3), encoded by fig|637887.3.peg.2171 or fig|637887.3.peg.1129 or fig|637887.3.peg.2282 or fig|637887.3.peg.742.
- CTP + 1,2-diisopentadecanoyl-sn-glycerol 3-phosphate ⇌ PPi + H+ + CDP-1,2-diisopentadecanoylglycerol in the cytosol_0. isopentadecanoyl-phosphatidate cytidylyltransferase (EC 2.7.7.41), encoded by fig|637887.3.peg.1331.
- H2O + 2-tetradec-7-enoyl-sn-glycerol 3-phosphate → 2 H+ + Glycerol-3-phosphate + tetradecenoate in the cytosol_0. Lysophospholipase L2 (2-acylglycerophosphotidate, n-C14:1) (EC 3.1.1.5), encoded by fig|637887.3.peg.947.
- ADP-L-glycero-D-manno-heptose + glucosyl-glucosyl-galactosyl-glucosyl-inner core oligosaccharide lipid A ⇌ ADP + core oligosaccharide lipid A in the cytosol_0. heptosyltransferase IV (LPS core synthesis), encoded by fig|637887.3.peg.1240.
- NADH + H+ + 8-methyl-trans-non-2-enoyl-ACP → NAD + 8-methyl-nonanoyl-ACP in the cytosol_0. 8-methyl-trans-non-2-enoyl-ACP:NAD+ oxidoreductase (A-specific) (EC 1.3.1.0), encoded by fig|637887.3.peg.788.
- Malonyl-acyl-carrierprotein- + 8-methyl-nonanoyl-ACP → CO2 + ACP + 10-methyl-3-oxo-undecanoyl-ACP in the cytosol_0. 8-methyl-nonanoyl-ACP:malonyl-[acyl-carrier-protein] C-acyltransferase (decarboxylating) (EC 2.3.1.0), encoded by (fig|637887.3.peg.2283 or fig|637887.3.peg.2286 or fig|637887.3.peg.1401) and fig|637887.3.peg.1405.
- NADPH + H+ + 10-methyl-3-oxo-undecanoyl-ACP ⇌ NADP + 10-methyl-3-hydroxy-undecanoyl-ACP in the cytosol_0. 10-methyl-3-oxo-undecanoyl-ACP:NADP+ oxidoreductase (EC 1.1.1.0), encoded by fig|637887.3.peg.891 or fig|637887.3.peg.1403.
- ATP + NH3 + Undecaprenyl-diphospho-N-acetylmuramoyl--N-acetylglucosamine-L-ala-D-glu-meso-2-6-diaminopimeloyl-D-ala-D-ala → ADP + Phosphate + H+ + Undecaprenyl-diphospho-N-acetylmuramoyl-(N-acetylglucosamine)-L-alanyl-D-glutaminyl-meso-2,6-diaminopimeloyl-D-alanyl-D-alanine in the cytosol_0. Undecaprenyl-diphospho-N-acetylmuramoyl-(N-acetylglucosamine)- (EC 6.3.1.2), encoded by fig|637887.3.peg.2213.
- AMP + Triphosphate ⇌ ADP + PPi in the cytosol_0. adenylate kinase (Inorganic triphosphate), encoded by fig|637887.3.peg.503.
- H2O + 5-Hydroxyisourate → CO2 + H+ + Allantoin in the cytosol_0. rxn04133, encoded by unknown gene.
- H2O + Acetamide → NH3 + Acetate in the cytosol_0. Acetamide amidohydrolase (EC 3.5.1.4), encoded by fig|637887.3.peg.3262.
- H2O2 + trdrd → 2 H2O + trdox in the cytosol_0. hydrogen peroxide reductase (thioredoxin) (EC 1.11.1.-), encoded by fig|637887.3.peg.2022.
- NADH + H+ + trans-Octodec-2-enoyl-ACP → NAD + Octodecanoyl-ACP in the cytosol_0. trans-Octodec-2-enoyl-ACP:NAD+ oxidoreductase (A-specific) (EC 1.3.1.0), encoded by fig|637887.3.peg.788.
- CTP + 1,2-ditetradecanoyl-sn-glycerol 3-phosphate ⇌ PPi + H+ + CDP-1,2-ditetradecanoylglycerol in the cytosol_0. CDP-diacylglycerol synthetase (n-C14:0) (EC 2.7.7.41), encoded by fig|637887.3.peg.1331.
- S-Alkyl-L-cysteine S-oxide ⇌ Dehydroalanine + Alkyl sulfenate in the cytosol_0. S-Alkyl-L-cysteine S-oxide alkyl-sulfenate-lyase (EC 4.4.1.4), encoded by fig|637887.3.peg.421.
- 2-Dehydropantoate ⇌ Formaldehyde + 3-Methyl-2-oxobutanoate in the cytosol_0. 2 dehydropantoate formaldehyde lyase 3 methyl 2 oxobutanoate forming (EC 2.1.2.11, 4.1.2.12), encoded by fig|637887.3.peg.1116.
- NAD + Formaldehyde + Mycothiol ⇌ NADH + H+ + S-Formylmycothiol in the cytosol_0. formaldehyde:NAD+ oxidoreductase (mycothiol-formylating) (EC 1.2.1.-, 1.2.1.66), encoded by fig|637887.3.peg.1373.
- N-Acetyl-beta-D-mannosaminyl-1,4-N-acetyl-D- glucosaminyldiphosphoundecaprenol + 45 CDPglycerol → 45 H+ + Prenol-45n teichoic acid + 45 CMP in the cytosol_0. CDP-glycerol:poly(glycerophosphate) glycerophosphotransferase (EC 2.7.8.12), encoded by unknown gene.
- Prenol-45n teichoic acid + 45 D-Alanine + 45 ATP → 90 H+ + Prenol-45n teichoic acid-alanine substituted + 45 PPi + 45 AMP in the cytosol_0. D-alanine-poly(phosphoribitol) ligase (EC 6.1.1.13), encoded by unknown gene.
- Prenol-45n teichoic acid + 45 UDP-glucose → Prenol-45n teichoic acid-glucose substituted + 45 UDP in the cytosol_0. Poly(glycerol-phosphate) alpha-glucosyltransferase (EC 2.4.1.52), encoded by unknown gene.
- H2O + 30 UDP-glucose + 30 UDP-N-acetyl-D-galactosamine → 30 H+ + 30 UMP + tcam + 30 UDP in the cytosol_0. TECA4S, encoded by unknown gene.
- 2 2-Octaprenylphenol + O2 → 2 2-Octaprenyl-6-hydroxyphenol in the cytosol_0. 2-octaprenylphenol hydroxylase, encoded by unknown gene.
- Adenosine 3-5-bisphosphate + H2O → AMP + Phosphate in the cytosol_0. Adenosine 3 5 bisphosphate 3 phosphohydrolase (EC 3.1.3.7), encoded by unknown gene.
- 2-Octaprenyl-6-methoxyphenol + O2 → H2O + 2-Octaprenyl-6-methoxy-1,4-benzoquinone in the cytosol_0. 2-octaprenyl-6-methoxyphenol hydroxylase, encoded by unknown gene.
- S-Adenosyl-L-methionine + S + Dethiobiotin → L-Methionine + H+ + BIOT + 5'-Deoxyadenosine in the cytosol_0. Biotin synthase (EC 2.8.1.6), encoded by fig|637887.3.peg.2409.
- L-Serine + Homocysteine ⇌ H2O + Cystathionine in the cytosol_0. L-Serine hydro-lyase (adding homocysteine) (EC 4.2.1.22), encoded by fig|637887.3.peg.2545 or fig|637887.3.peg.2545.
- H2O + Cystathionine → NH3 + Pyruvate + Homocysteine in the cytosol_0. Cystathionine L-homocysteine-lyase (deaminating) (EC 4.4.1.8), encoded by fig|637887.3.peg.421.
- ATP + H2CO3 + Holo-[carboxylase] ⇌ ADP + Phosphate + H+ + Carboxybiotin-carboxyl-carrier protein in the cytosol_0. biotin-carboxyl-carrier-protein:carbon-dioxide ligase (ADP-forming) (EC 6.3.4.14), encoded by fig|637887.3.peg.187 and unknown genes.
- Acetyl-CoA + Carboxybiotin-carboxyl-carrier protein → Malonyl-CoA + Holo-[carboxylase] in the cytosol_0. Acetyl-CoA:carbon-dioxide ligase (ADP-forming) (EC 6.4.1.2), encoded by fig|637887.3.peg.1654 and fig|637887.3.peg.1654.
- NADH + H+ + Menaquinone 8 → NAD + Menaquinol 8 in the cytosol_0. NADH dehydrogenase (menaquinone-8 & 0 protons) (EC 1.6.5.3), encoded by fig|637887.3.peg.1830.
- ADPglucose + glycogen(n-1) ⇌ ADP + Glycogen in the cytosol_0. glycogen synthase (ADPGlc) (EC 2.4.1.21), encoded by fig|637887.3.peg.2120 or fig|637887.3.peg.1076.
- Phosphate + Glycogen ⇌ Glucose-1-phosphate + glycogen(n-1) in the cytosol_0. 1 4 alpha glucan branching enzyme, encoded by fig|637887.3.peg.2029.
- L-Lactate + Menaquinone 8 → Pyruvate + Menaquinol 8 in the cytosol_0. L-Lactate dehydrogenase (menaquinone) (EC 1.1.2.3), encoded by fig|637887.3.peg.1273 or fig|637887.3.peg.2041.
- S-Adenosyl-L-methionine + 2-Demethylmenaquinone 8 → H+ + S-Adenosyl-homocysteine + Menaquinone 8 in the cytosol_0. S-adenosylmethione:2-demethylmenaquinone methyltransferase, encoded by unknown gene.
- Menaquinone 7 + H+ + S-Adenosyl-homocysteine → S-Adenosyl-L-methionine + 2dmmq7 in the cytosol_0. S-adenosylmethione:2-demthylmenaquinone methyltransferase (menaquinone 7), encoded by unknown gene.
- 2dmmq7 + H+ + CO2 + NADH + PPi → all-trans-Heptaprenyl diphosphate + NAD + 1-4-Dihydroxy-2-naphthoate in the cytosol_0. 1 4 dihydroxy 2 naphthoate octaprenyltransferase, encoded by unknown gene.